Metabolic pathways - Spinacia oleracea (spinach) (part 7 of 13)
KEGG pathway soe01100
Organism: Spinacia oleracea (spinach) (Eukaryotes > Plants > Eudicots > Goosefoot family)
Derived from the reference map by orthology, which does not show that the pathway is active here.
Only part of this genome's gene assignments is listed here.

[Ubiquinone biosynthesis, eukaryotes, 4-hydroxybenzoate + polyprenyl-PP => ubiquinone (module M00128, partly present)]
Step 6: 2-Methoxy-6-all-trans-polyprenyl-1,4-benzoquinol <=> 5-Methoxy-2-methyl-3-(all-trans-polyprenyl)benzene-1,4-diol. S-Adenosyl-L-methionine + 2-Methoxy-6-all-trans-polyprenyl-1,4-benzoquinol <=> S-Adenosyl-L-homocysteine + 5-Methoxy-2-methyl-3-(all-trans-polyprenyl)benzene-1,4-diol (R09737, EC 2.1.1.201). Catalysed by 2-methoxy-6-polyprenyl-1,4-benzoquinol methylase: 110785675.
Step 7: 5-Methoxy-2-methyl-3-(all-trans-polyprenyl)benzene-1,4-diol => 2-Polyprenyl-3-methyl-6-methoxy-1,4-benzoquinone. Reaction R13456.
Step 8: 2-Polyprenyl-3-methyl-6-methoxy-1,4-benzoquinone <=> 2-Polyprenyl-3-methyl-5-hydroxy-6-methoxy-1,4-benzoquinone. Reaction R13408.
Step 9: 2-Polyprenyl-3-methyl-5-hydroxy-6-methoxy-1,4-benzoquinone <=> Ubiquinone. 2-Polyprenyl-3-methyl-5-hydroxy-6-methoxy-1,4-benzoquinone + S-Adenosyl-L-methionine <=> Ubiquinone + S-Adenosyl-L-homocysteine (R08781, EC 2.1.1.64). Catalysed by polyprenyldihydroxybenzoate methyltransferase / 3-demethylubiquinol 3-O-methyltransferase: 110783724.

[Malonate semialdehyde pathway, propanoyl-CoA => acetyl-CoA (module M00013, partly present)]
Step 1: Propanoyl-CoA <=> Propenoyl-CoA. Propanoyl-CoA + Oxygen <=> Propenoyl-CoA + Hydrogen peroxide (R12356, EC 1.3.3.6). Catalysed by acyl-CoA oxidase: 110793215, 110794872, 110795549, 110799465.
Step 2: Propenoyl-CoA <=> 3-Hydroxypropionyl-CoA. 3-Hydroxypropionyl-CoA <=> Propenoyl-CoA + H2O (R03045, EC 4.2.1.17). Catalysed by enoyl-CoA hydratase: 110776923.
Step 3: 3-Hydroxypropionyl-CoA <=> 3-Hydroxypropanoate. 3-Hydroxypropanoate + CoA <=> 3-Hydroxypropionyl-CoA + H2O (R03158, EC 3.1.2.4). Catalysed by 3-hydroxyisobutyryl-CoA hydrolase: 110777585, 110788988, 110798189, 110803334, 110803799.
Step 4: 3-Hydroxypropanoate <=> 3-Oxopropanoate. Reaction R01608.
Step 5: 3-Oxopropanoate <=> Acetyl-CoA. 3-Oxopropanoate + CoA + NAD+ <=> Acetyl-CoA + CO2 + NADH + H+ (R00705, EC 1.2.1.18, 1.2.1.27). Catalysed by malonate-semialdehyde dehydrogenase (acetylating) / methylmalonate-semialdehyde dehydrogenase: 110778534, 110801410, 110801411. Alternatively: 3-Oxopropanoate + CoA + NADP+ <=> Acetyl-CoA + CO2 + NADPH + H+ (R00706, EC 1.2.1.18). Catalysed by malonate-semialdehyde dehydrogenase (acetylating) / methylmalonate-semialdehyde dehydrogenase: 110778534, 110801410, 110801411.

[Ornithine-ammonia cycle (module M00978, partly present)]
Step 1: Ammonia <=> L-Glutamine. ATP + L-Glutamate + Ammonia <=> ADP + Orthophosphate + L-Glutamine (R00253, EC 6.3.1.2). Catalysed by glutamine synthetase: 110786145, 110788810, 110794296.
Step 2: L-Glutamine <=> Carbamoyl phosphate. 2 ATP + L-Glutamine + HCO3- + H2O <=> 2 ADP + Orthophosphate + L-Glutamate + Carbamoyl phosphate (R00575, EC 6.3.5.5). Catalysed by carbamoyl-phosphate synthase large subunit: 110776358; carbamoyl-phosphate synthase small subunit: 110775830.
Step 3: Carbamoyl phosphate <=> L-Citrulline. Reaction R01398 (110789105), as in step 1 of module M00844.
Step 4: L-Citrulline <=> N-(L-Arginino)succinate. Reaction R01954 (110780527, 110787445), as in step 2 of module M00844.
Step 5: N-(L-Arginino)succinate <=> L-Arginine. Reaction R01086 (110796517), as in step 3 of module M00844.
Step 6: L-Arginine <=> CO2 + Ammonia. Reaction R13308.

[Ascorbate biosynthesis, animals, glucose-1P => ascorbate (module M00129, partly present)]
Step 1: D-Glucose 1-phosphate <=> UDP-glucose. Reaction R00289 (110795345, 110782013, 110781878), as in step 1 of module M00854.
Step 2: UDP-glucose <=> UDP-glucuronate. Reaction R00286 (110778745, 110789869, 110795915), as in step 1 of module M00997.
Step 3: UDP-glucuronate <=> beta-D-Glucuronoside. Reaction R01383.
Step 4: beta-D-Glucuronoside <=> D-Glucuronate. Reaction R01478.
Step 5: D-Glucuronate <=> L-Gulonate. L-Gulonate + NADP+ <=> D-Glucuronate + NADPH + H+ (R01481, EC 1.1.1.2). Catalysed by alcohol dehydrogenase (NADP+): 110785407, 110793140, 110794749, 110794792.
Step 6: L-Gulonate <=> L-Gulono-1,4-lactone. Reaction R02933.
Step 7: L-Gulono-1,4-lactone => Ascorbate. L-Gulono-1,4-lactone + Oxygen <=> L-xylo-Hexulonolactone + Hydrogen peroxide (R03184, EC 1.1.3.8). Catalysed by L-gulonolactone oxidase: 110775241, 110778450, 110778451, 110782212, 110784305. Then: Ascorbate <=> L-xylo-Hexulonolactone (R00647). Non-enzymatic. Alternatively: L-Gulono-1,4-lactone + Oxygen <=> Ascorbate + Hydrogen peroxide (R10053, EC 1.1.3.8). Catalysed by L-gulonolactone oxidase: 110775241, 110778450, 110778451, 110782212, 110784305.

[Pantothenate biosynthesis, valine/L-aspartate => pantothenate (module M00119, partly present)]
Step 1: L-Valine <=> 3-Methyl-2-oxobutanoic acid. Reaction R01214 (110776294, 110797813, 110799474, 110799475, 110805614), as in step 5 of module M00019.
Step 2: 3-Methyl-2-oxobutanoic acid <=> 2-Dehydropantoate. 5,10-Methylenetetrahydrofolate + 3-Methyl-2-oxobutanoic acid + H2O <=> Tetrahydrofolate + 2-Dehydropantoate (R01226, EC 2.1.2.11). Catalysed by 3-methyl-2-oxobutanoate hydroxymethyltransferase: 110790076.
Step 3: 2-Dehydropantoate <=> (R)-Pantoate. Reaction R02472.
Step 4: New starting compound: L-Aspartate <=> beta-Alanine. L-Aspartate <=> beta-Alanine + CO2 (R00489, EC 4.1.1.15). Catalysed by glutamate decarboxylase: 110783498, 110783500, 110796539, 110799192.
Step 5: (R)-Pantoate + beta-Alanine <=> Pantothenate. ATP + (R)-Pantoate + beta-Alanine <=> AMP + Diphosphate + Pantothenate (R02473, EC 6.3.2.1). Catalysed by pantoate--beta-alanine ligase: 110788786.

[beta-Oxidation, peroxisome, VLCFA (module M00861, partly present)]
Step 1: (6Z,9Z,12Z,15Z,18Z,21Z)-Tetracosahexaenoyl-CoA => (2E,6Z,9Z,12Z,15Z,18Z,21Z)-Tetracosaheptaenoyl-CoA. (6Z,9Z,12Z,15Z,18Z,21Z)-Tetracosahexaenoyl-CoA + Oxygen <=> (2E,6Z,9Z,12Z,15Z,18Z,21Z)-Tetracosaheptaenoyl-CoA + Hydrogen peroxide (R07934, EC 1.3.3.6). Catalysed by acyl-CoA oxidase: 110793215, 110794872, 110795549, 110799465.
Step 2: (2E,6Z,9Z,12Z,15Z,18Z,21Z)-Tetracosaheptaenoyl-CoA => (3R,6Z,9Z,12Z,15Z,18Z,21Z)-3-Hydroxytetracosahexaenoyl-CoA. Reaction R07935.
Step 3: (3R,6Z,9Z,12Z,15Z,18Z,21Z)-3-Hydroxytetracosahexaenoyl-CoA => (6Z,9Z,12Z,15Z,18Z,21Z)-3-Oxotetracosahexaenoyl-CoA. Reaction R07936.
Step 4: (6Z,9Z,12Z,15Z,18Z,21Z)-3-Oxotetracosahexaenoyl-CoA => (4Z,7Z,10Z,13Z,16Z,19Z)-Docosahexaenoyl-CoA. (4Z,7Z,10Z,13Z,16Z,19Z)-Docosahexaenoyl-CoA + Acetyl-CoA <=> CoA + (6Z,9Z,12Z,15Z,18Z,21Z)-3-Oxotetracosahexaenoyl-CoA (R07937, EC 2.3.1.16). Catalysed by acetyl-CoA acyltransferase 1: 110774779, 110788779.
Step 5: New starting compound: (6Z,9Z,12Z,15Z,18Z)-Tetracosapentaenoyl-CoA => (2E,6Z,9Z,12Z,15Z,18Z)-Tetracosahexaenoyl-CoA. (6Z,9Z,12Z,15Z,18Z)-Tetracosapentaenoyl-CoA + Oxygen <=> (2E,6Z,9Z,12Z,15Z,18Z)-Tetracosahexaenoyl-CoA + Hydrogen peroxide (R07950, EC 1.3.3.6). Catalysed by acyl-CoA oxidase: 110793215, 110794872, 110795549, 110799465.
Step 6: (2E,6Z,9Z,12Z,15Z,18Z)-Tetracosahexaenoyl-CoA => (3R,6Z,9Z,12Z,15Z,18Z)-3-Hydroxytetracosapentaenoyl-CoA. Reaction R07951.
Step 7: (3R,6Z,9Z,12Z,15Z,18Z)-3-Hydroxytetracosapentaenoyl-CoA => (6Z,9Z,12Z,15Z,18Z)-3-Oxotetracosapentaenoyl-CoA. Reaction R07952.
Step 8: (6Z,9Z,12Z,15Z,18Z)-3-Oxotetracosapentaenoyl-CoA => (4Z,7Z,10Z,13Z,16Z)-Docosapentaenoyl-CoA. (4Z,7Z,10Z,13Z,16Z)-Docosapentaenoyl-CoA + Acetyl-CoA <=> CoA + (6Z,9Z,12Z,15Z,18Z)-3-Oxotetracosapentaenoyl-CoA (R07953, EC 2.3.1.16). Catalysed by acetyl-CoA acyltransferase 1: 110774779, 110788779.

[Mugineic acid biosynthesis, methionine => 3-epihydroxymugineic acid (module M00953, partly present)]
Step 1: L-Methionine <=> S-Adenosyl-L-methionine. Reaction R00177 (110776268, 110797259), as in step 1 of module M00034.
Step 2: S-Adenosyl-L-methionine <=> Nicotianamine. 3 S-Adenosyl-L-methionine <=> 3 5'-Methylthioadenosine + Nicotianamine (R00075, EC 2.5.1.43). Catalysed by nicotianamine synthase: 110796718.
Step 3: Nicotianamine <=> 3''-Deamino-3''-oxonicotianamine. Reaction R07277.
Step 4: 3''-Deamino-3''-oxonicotianamine <=> 2'-Deoxymugineic acid. 2'-Deoxymugineic acid + NAD+ <=> 3''-Deamino-3''-oxonicotianamine + NADH + H+ (R07141, EC 1.1.1.285). Catalysed by 3''-deamino-3''-oxonicotianamine reductase: 110782803, 110782870. Alternatively: 2'-Deoxymugineic acid + NADP+ <=> 3''-Deamino-3''-oxonicotianamine + NADPH + H+ (R07142, EC 1.1.1.285). Catalysed by 3''-deamino-3''-oxonicotianamine reductase: 110782803, 110782870.
Step 5: 2'-Deoxymugineic acid <=> Mugineic acid. Reaction R07185.
Step 6: Mugineic acid <=> 3-Epihydroxymugineic acid. Reaction R07186.
Step 7: From the product of step 4: 2'-Deoxymugineic acid <=> 3-Epihydroxy-2'-deoxymugineic acid. Reaction R07187.
Step 8: 3-Epihydroxy-2'-deoxymugineic acid <=> 3-Epihydroxymugineic acid. Reaction R12826.

[Pantothenate biosynthesis, 2-oxoisovalerate/spermine => pantothenate (module M00913, partly present)]
Step 1: 3-Methyl-2-oxobutanoic acid <=> 2-Dehydropantoate. Reaction R01226 (110790076), as in step 2 of module M00119.
Step 2: 2-Dehydropantoate <=> (R)-Pantoate. Reaction R02472.
Step 3: New starting compound: Spermine <=> 3-Aminopropanal. Spermine + Oxygen + H2O <=> Spermidine + 3-Aminopropanal + Hydrogen peroxide (R09076, EC 1.5.3.16, 1.5.3.17). Catalysed by spermine oxidase: 110798525; polyamine oxidase: 110776356; polyamine oxidase: 110785198, 110798217.
Step 4: 3-Aminopropanal <=> beta-Alanine. 3-Aminopropanal + NAD+ + H2O <=> beta-Alanine + NADH + H+ (R00904, EC 1.2.1.3). Catalysed by aldehyde dehydrogenase (NAD+): 110782931, 110782932, 110789203, 110790139, 110791847, 110797405, 110801585, 110802654; aldehyde dehydrogenase family 7 member A1: 110804032.
Step 5: (R)-Pantoate + beta-Alanine <=> Pantothenate. Reaction R02473 (110788786), as in step 5 of module M00119.

[Phenylalanine biosynthesis, chorismate => phenylpyruvate => phenylalanine (module M00024, partly present)]
Step 1: Chorismate <=> Prephenate. Reaction R01715 (110788537, 110803336), as in step 1 of module M00910.
Step 2: Prephenate <=> Phenylpyruvate. Prephenate <=> Phenylpyruvate + H2O + CO2 (R01373, EC 4.2.1.51, 4.2.1.91). Catalysed by arogenate/prephenate dehydratase: 110778156, 110790170, 110790241.
Step 3: Phenylpyruvate <=> L-Phenylalanine. L-Phenylalanine + 2-Oxoglutarate <=> Phenylpyruvate + L-Glutamate (R00694, EC 2.6.1.1, 2.6.1.5, 2.6.1.9). Catalysed by aspartate aminotransferase, chloroplastic: 110798395; tyrosine aminotransferase: 110779131, 110782785, 110782786, 110791586; histidinol-phosphate aminotransferase: 110789957; aspartate aminotransferase, cytoplasmic: 110775134, 110801266; aspartate aminotransferase, mitochondrial: 110783747; bifunctional aspartate aminotransferase and glutamate/aspartate-prephenate aminotransferase: 110797171.

[Methionine degradation (module M00035, partly present)]
Step 1: L-Methionine <=> S-Adenosyl-L-methionine. Reaction R00177 (110776268, 110797259), as in step 1 of module M00034.
Step 2: S-Adenosyl-L-methionine <=> S-Adenosyl-L-homocysteine. S-Adenosyl-L-methionine + DNA cytosine <=> S-Adenosyl-L-homocysteine + 5-Methylcytosine in DNA (R04858, EC 2.1.1.37). Catalysed by DNA (cytosine-5)-methyltransferase 1: 110783944, 110786084, 110791267, 110794324, 110797359, 110803389; DNA (cytosine-5)-methyltransferase 3: 110786905.
Step 3: S-Adenosyl-L-homocysteine <=> L-Homocysteine. S-Adenosyl-L-homocysteine + H2O <=> Adenosine + L-Homocysteine (R00192, EC 3.13.2.1). Catalysed by adenosylhomocysteinase: 110775995, 110802261.
Step 4: L-Serine + L-Homocysteine <=> L-Cystathionine. Reaction R01290.

[Inositol phosphate metabolism, PI=> PIP2 => Ins(1,4,5)P3 => Ins(1,3,4,5)P4 (module M00130, partly present)]
Step 1: 1-Phosphatidyl-D-myo-inositol <=> 1-Phosphatidyl-1D-myo-inositol 4-phosphate. ATP + 1-Phosphatidyl-D-myo-inositol <=> ADP + 1-Phosphatidyl-1D-myo-inositol 4-phosphate (R03361, EC 2.7.1.67). Catalysed by phosphatidylinositol 4-kinase A: 110799265; phosphatidylinositol 4-kinase B: 110801028.
Step 2: 1-Phosphatidyl-1D-myo-inositol 4-phosphate <=> 1-Phosphatidyl-D-myo-inositol 4,5-bisphosphate. ATP + 1-Phosphatidyl-1D-myo-inositol 4-phosphate <=> ADP + 1-Phosphatidyl-D-myo-inositol 4,5-bisphosphate (R03469, EC 2.7.1.68). Catalysed by 1-phosphatidylinositol-4-phosphate 5-kinase: 110786074, 110788979, 110789360, 110794751, 110798697, 110804969, 110806189.
Step 3: 1-Phosphatidyl-D-myo-inositol 4,5-bisphosphate <=> D-myo-Inositol 1,4,5-trisphosphate. 1-Phosphatidyl-D-myo-inositol 4,5-bisphosphate + H2O <=> D-myo-Inositol 1,4,5-trisphosphate + 1,2-Diacyl-sn-glycerol (R03435, EC 3.1.4.11). Catalysed by phosphatidylinositol phospholipase C, delta: 110797549, 110797551, 110801668, 110801699, 110803047.
Step 4: D-myo-Inositol 1,4,5-trisphosphate <=> 1D-myo-Inositol 1,3,4,5-tetrakisphosphate. Reaction R03433.

[CMP-KDO biosynthesis, ribulose-5P => CMP-KDO (module M00063, partly present)]
Step 1: D-Ribulose 5-phosphate <=> D-Arabinose 5-phosphate. D-Arabinose 5-phosphate <=> D-Ribulose 5-phosphate (R01530, EC 5.3.1.13). Catalysed by arabinose-5-phosphate isomerase: 110802514.
Step 2: D-Arabinose 5-phosphate <=> 3-Deoxy-D-manno-octulosonate 8-phosphate. 3-Deoxy-D-manno-octulosonate 8-phosphate + Orthophosphate <=> Phosphoenolpyruvate + D-Arabinose 5-phosphate + H2O (R03254, EC 2.5.1.55). Catalysed by 2-dehydro-3-deoxyphosphooctonate aldolase (KDO 8-P synthase): 110774687, 110779373.
Step 3: 3-Deoxy-D-manno-octulosonate 8-phosphate <=> 3-Deoxy-D-manno-octulosonate. Reaction R03350.
Step 4: 3-Deoxy-D-manno-octulosonate <=> CMP-3-deoxy-D-manno-octulosonate. CTP + 3-Deoxy-D-manno-octulosonate <=> Diphosphate + CMP-3-deoxy-D-manno-octulosonate (R03351, EC 2.7.7.38). Catalysed by 3-deoxy-manno-octulosonate cytidylyltransferase (CMP-KDO synthetase): 110794254.

[Isoleucine biosynthesis, pyruvate => 2-oxobutanoate (module M00535, partly present)]
Step 1: Pyruvate <=> (R)-2-Methylmalate. Reaction R07399.
Step 2: (R)-2-Methylmalate <=> 2-Methylmaleate. (R)-2-Methylmalate <=> 2-Methylmaleate + H2O (R03896, EC 4.2.1.35). Catalysed by 3-isopropylmalate/(R)-2-methylmalate dehydratase large subunit: 110782681, 110794276; 3-isopropylmalate/(R)-2-methylmalate dehydratase small subunit: 110794763, 110795714.
Step 3: 2-Methylmaleate <=> D-erythro-3-Methylmalate. 2-Methylmaleate + H2O <=> D-erythro-3-Methylmalate (R03898, EC 4.2.1.35). Catalysed by 3-isopropylmalate/(R)-2-methylmalate dehydratase large subunit: 110782681, 110794276; 3-isopropylmalate/(R)-2-methylmalate dehydratase small subunit: 110794763, 110795714.
Step 4: D-erythro-3-Methylmalate <=> 2-Oxobutanoate. 2-Oxobutanoate + CO2 + NADH + H+ <=> D-erythro-3-Methylmalate + NAD+ (R00994, EC 1.1.1.85). Catalysed by 3-isopropylmalate dehydrogenase: 110784257.

[Galactose degradation, Leloir pathway, galactose => alpha-D-glucose-1P (module M00632, partly present)]
Step 1: D-Galactose <=> alpha-D-Galactose (R10619, EC 5.1.3.3). Catalysed by aldose 1-epimerase: 110777595, 110778491, 110783282, 110800252.
Step 2: alpha-D-Galactose <=> alpha-D-Galactose 1-phosphate. Reaction R01092.
Step 3: alpha-D-Galactose 1-phosphate + UDP-glucose <=> UDP-alpha-D-galactose + D-Glucose 1-phosphate. UDP-glucose + alpha-D-Galactose 1-phosphate <=> D-Glucose 1-phosphate + UDP-alpha-D-galactose (R00955, EC 2.7.7.12). Catalysed by UDPglucose--hexose-1-phosphate uridylyltransferase: 110801431.
Step 4: UDP-alpha-D-galactose <=> UDP-glucose. UDP-glucose <=> UDP-alpha-D-galactose (R00291, EC 5.1.3.2). Catalysed by UDP-glucose 4-epimerase: 110786401, 110802121, 110802128.

[Keratan sulfate degradation (module M00079, partly present)]
Step 1: Keratan sulfate <=> (Gal)2 (GlcNAc)2 (S)3. Reaction R07805.
Step 2: (Gal)2 (GlcNAc)2 (S)3 <=> (Gal)2 (GlcNAc)2 (S)2. Reaction R07806.
Step 3: (Gal)2 (GlcNAc)2 (S)2 <=> (Gal)1 (GlcNAc)2 (S)2. G01977 + H2O <=> G13073 + D-Galactose (R07807, EC 3.2.1.23). Catalysed by beta-galactosidase: 110785844.
Step 4: (Gal)1 (GlcNAc)2 (S)2 <=> (Gal)1 (GlcNAc)2 (S)1. Reaction R07808.
Step 5: (Gal)1 (GlcNAc)2 (S)1 <=> (Gal)1 (GlcNAc)1 (S)1. G13074 + H2O <=> G01391 + N-Acetyl-D-glucosamine (R07809, EC 3.2.1.52). Catalysed by hexosaminidase: 110783385, 110798825, 110802174.
* Alternative to steps 4-5: (Gal)1 (GlcNAc)2 (S)2 <=> (Gal)1 (GlcNAc)1 (S)1. G13073 + H2O <=> G01391 + N-Acetyl-D-glucosamine 6-sulfate (R07810, EC 3.2.1.52). Catalysed by hexosaminidase: 110783385, 110798825, 110802174.

[Betaine degradation, bacteria, betaine => pyruvate (module M00975, partly present)]
Step 1: Betaine <=> N,N-Dimethylglycine. Reaction R13016.
Step 2: N,N-Dimethylglycine <=> Sarcosine. Reaction R01564 or R01565 or R13028.
Step 3: Sarcosine <=> Glycine. Sarcosine + H2O + Oxygen <=> Glycine + Formaldehyde + Hydrogen peroxide (R00610, EC 1.5.3.1). Catalysed by sarcosine oxidase / L-pipecolate oxidase: 110803326.
Step 4: Glycine <=> L-Serine. Reaction R00945 (110789254, 110791035, 110796500, 110798990, 110799021), as in step 6 of module M00532.
Step 5: L-Serine <=> Pyruvate. L-Serine <=> Pyruvate + Ammonia (R00220, EC 4.3.1.19). Catalysed by threonine dehydratase: 110797153.

[Melatonin biosynthesis, plants, tryptophan => serotonin => melatonin (module M00936, partly present)]
Step 1: L-Tryptophan <=> Tryptamine. L-Tryptophan <=> Tryptamine + CO2 (R00685, EC 4.1.1.105, 4.1.1.28). Catalysed by aromatic-L-amino-acid/L-tryptophan decarboxylase: 110778374, 110797808, 110797809, 110802302, 130470605.
Step 2: Tryptamine <=> Serotonin. Reaction R12659.
Step 3: Serotonin <=> N-Acetylserotonin. Acetyl-CoA + Serotonin <=> CoA + N-Acetylserotonin (R02911, EC 2.3.1.87). Catalysed by aralkylamine N-acetyltransferase: 110804144, 110804344, 130459110.
Step 4: N-Acetylserotonin <=> Melatonin. S-Adenosyl-L-methionine + N-Acetylserotonin <=> S-Adenosyl-L-homocysteine + Melatonin (R03130, EC 2.1.1.4). Catalysed by caffeic acid 3-O-methyltransferase / acetylserotonin O-methyltransferase / flavone 3'-O-methyltransferase: 110778083, 110780238, 110784083, 110784177, 110784196, 110785731, 110785749, 110797580, 110797596, 110797628, 110801392; acetylserotonin O-methyltransferase, plant: 110786382, 110789312, 110804757.

[GPI-anchor remodeling (module M00983, partly present)]
Step 1: C22970 <=> C22971. C22970 + H2O <=> C22971 + Hexadecanoic acid (R13398, EC 3.-.-.-). Catalysed by GPI inositol-deacylase: 110803490.
Step 2: C22971 <=> C22963. C22971 + H2O <=> C22963 + Ethanolamine phosphate (R13399, EC 3.1.-.-). Catalysed by ethanolamine phosphate phosphodiesterase: 110787180, 110796160.
Step 3: C22963 <=> C22964. C22963 + H2O <=> C22964 + Unsaturated fatty acid (R13394, EC 3.1.1.-). Catalysed by post-GPI attachment to proteins factor 3: 110779028, 110781176, 110782460, 110785166, 110800961.
Step 4: C22964 <=> C22965. Reaction R13396.

[Phosphatidylcholine (PC) biosynthesis, choline => PC (module M00090, partly present)]
Step 1: Choline <=> Choline phosphate. ATP + Choline <=> ADP + Choline phosphate (R01021, EC 2.7.1.32). Catalysed by choline/ethanolamine kinase: 110778627, 110806055.
Step 2: Choline phosphate <=> CDP-choline. CTP + Choline phosphate <=> Diphosphate + CDP-choline (R01890, EC 2.7.7.15). Catalysed by choline-phosphate cytidylyltransferase: 110783556.
Step 3: CDP-choline <=> Phosphatidylcholine. Reaction R01321.

[Phosphatidylethanolamine (PE) biosynthesis, PA => PS => PE (module M00093, partly present)]
Step 1: Phosphatidate <=> CDP-diacylglycerol. CTP + Phosphatidate <=> Diphosphate + CDP-diacylglycerol (R01799, EC 2.7.7.41). Catalysed by phosphatidate cytidylyltransferase: 110787888, 110793682.
Step 2: CDP-diacylglycerol <=> Phosphatidylserine. Reaction R01800.
Step 3: Phosphatidylserine <=> Phosphatidylethanolamine. Phosphatidylserine <=> Phosphatidylethanolamine + CO2 (R02055, EC 4.1.1.65). Catalysed by phosphatidylserine decarboxylase: 110795748, 110802580.

[Glycogen degradation, glycogen => glucose-6P (module M00855, partly present)]
Step 1: Starch <=> D-Glucose 1-phosphate. Starch + Orthophosphate <=> Amylose + D-Glucose 1-phosphate (R02111, EC 2.4.1.1). Catalysed by glycogen phosphorylase: 110793385, 110795916; 4-alpha-glucanotransferase: 110775661, 110787247.
Step 2: D-Glucose 1-phosphate <=> D-Glucose 6-phosphate (R08639, EC 5.4.2.2). Catalysed by phosphoglucomutase: 110782438, 110791728.

[Flavanone biosynthesis, p-coumaroyl-CoA => liquiritigenin (module M00940, partly present)]
Step 1: p-Coumaroyl-CoA <=> Isoliquiritigenin. p-Coumaroyl-CoA + 3 Malonyl-CoA + NADPH + H+ <=> Isoliquiritigenin + 4 CoA + 3 CO2 + NADP+ + H2O (R06568, EC 2.3.1.170). Catalysed by chalcone synthase: 110774849, 110774850, 110776933, 110784496, 110784497, 110785055, 110799468, 110799759, 110800395.
Step 2: Isoliquiritigenin <=> Liquiritigenin (R06556, EC 5.5.1.6). Catalysed by chalcone isomerase: 110775438, 110795717.

[Further reactions]
* trans-Hex-2-enoyl-CoA <=> Hexanoyl-CoA. trans-Hex-2-enoyl-CoA + NADPH + H+ <=> Hexanoyl-CoA + NADP+ (R06985, EC 1.3.1.38). Catalysed by mitochondrial enoyl-[acyl-carrier protein] reductase / trans-2-enoyl-CoA reductase: 110798951.
* trans-Oct-2-enoyl-CoA <=> Octanoyl-CoA. Octanoyl-CoA + NADP+ <=> trans-Oct-2-enoyl-CoA + NADPH + H+ (R03776, EC 1.3.1.38). Catalysed by mitochondrial enoyl-[acyl-carrier protein] reductase / trans-2-enoyl-CoA reductase: 110798951.
* trans-Dec-2-enoyl-CoA <=> Decanoyl-CoA. Decanoyl-CoA + NADP+ <=> trans-Dec-2-enoyl-CoA + NADPH + H+ (R04753, EC 1.3.1.38). Catalysed by mitochondrial enoyl-[acyl-carrier protein] reductase / trans-2-enoyl-CoA reductase: 110798951.
* 2-trans-Dodecenoyl-CoA <=> Lauroyl-CoA. Lauroyl-CoA + NADP+ <=> 2-trans-Dodecenoyl-CoA + NADPH + H+ (R03856, EC 1.3.1.38). Catalysed by mitochondrial enoyl-[acyl-carrier protein] reductase / trans-2-enoyl-CoA reductase: 110798951.
* trans-Tetradec-2-enoyl-CoA <=> Tetradecanoyl-CoA. Tetradecanoyl-CoA + NADP+ <=> trans-Tetradec-2-enoyl-CoA + NADPH + H+ (R03989, EC 1.3.1.38). Catalysed by mitochondrial enoyl-[acyl-carrier protein] reductase / trans-2-enoyl-CoA reductase: 110798951.
* trans-Hexadec-2-enoyl-CoA <=> Palmitoyl-CoA. Palmitoyl-CoA + NADP+ <=> trans-Hexadec-2-enoyl-CoA + NADPH + H+ (R01278, EC 1.3.1.38). Catalysed by mitochondrial enoyl-[acyl-carrier protein] reductase / trans-2-enoyl-CoA reductase: 110798951.
* Zymosterol <=> Fecosterol. S-Adenosyl-L-methionine + Zymosterol <=> S-Adenosyl-L-homocysteine + Fecosterol (R04427, EC 2.1.1.41). Catalysed by sterol 24-C-methyltransferase: 110778345.
* Succinate semialdehyde <=> 4-Hydroxybutanoic acid. 4-Hydroxybutanoic acid + NADP+ <=> Succinate semialdehyde + H+ + NADPH (R09281, EC 1.1.1.-). Catalysed by glyoxylate/succinic semialdehyde reductase: 110782898, 110786798.
* Vindoline + Catharanthine <=> 3',4'-Anhydrovinblastine (R05858). Catalysed by peroxidase PRX1: 110778909, 110785280, 110785287, 110791880, 110791958, 110793313.
* Citrate <=> Acetyl-CoA. ATP + Citrate + CoA <=> ADP + Orthophosphate + Acetyl-CoA + Oxaloacetate (R00352, EC 2.3.3.8). Catalysed by ATP citrate (pro-S)-lyase: 110775871, 110785611, 110801494.
* 2-Oxoglutarate <=> L-Glutamate. L-Glutamate + NADP+ + H2O <=> 2-Oxoglutarate + Ammonia + NADPH + H+ (R00248, EC 1.4.1.3, 1.4.1.4). Catalysed by glutamate dehydrogenase (NAD(P)+): 110777712, 110788042; glutamate dehydrogenase (NADP+): 110799308.
* Isopentenyl phosphate <=> Isopentenyl diphosphate. ATP + Isopentenyl phosphate <=> ADP + Isopentenyl diphosphate (R10093, EC 2.7.4.26). Catalysed by isopentenyl phosphate kinase: 110777852.
* (S)-2,3-Epoxysqualene <=> beta-Amyrin (R06469, EC 5.4.99.39). Catalysed by beta-amyrin synthase: 110779736.
* beta-Amyrin <=> Oleanolic acid. beta-Amyrin + 3 Oxygen + 3 [Reduced NADPH---hemoprotein reductase] <=> Oleanolic acid + 3 [Oxidized NADPH---hemoprotein reductase] + 4 H2O (R10924, EC 1.14.14.126). Catalysed by beta-amyrin 28-monooxygenase: 110774665, 110783981, 110784965, 110785568, 110785594, 110785600.
* Delta1-Piperideine-2-carboxylate <=> L-Pipecolate. L-Pipecolate + NADP+ <=> Delta1-Piperideine-2-carboxylate + NADPH + H+ (R02203, EC 1.5.1.1). Catalysed by 1-piperideine-2-carboxylate/1-pyrroline-2-carboxylate reductase [NAD(P)H]: 110784097.
* 2-Oxoadipate <=> (R)-2-Hydroxyglutarate. 2-Oxoadipate + Oxygen <=> (R)-2-Hydroxyglutarate + CO2 (R13011, EC 1.13.11.93). Catalysed by 2-oxoadipate dioxygenase/decarboxylase: 110784485.
* Dodecanoyl-[acyl-carrier protein] <=> Dodecanoic acid. Dodecanoyl-[acyl-carrier protein] + H2O <=> Acyl-carrier protein + Dodecanoic acid (R04014, EC 3.1.2.14, 3.1.2.21). Catalysed by fatty acyl-ACP thioesterase B: 110785861, 110786001, 110800859.
* (+)-Pinoresinol <=> Lariciresinol. Lariciresinol + NADP+ <=> (+)-Pinoresinol + NADPH + H+ (R10225, EC 1.23.1.1). Catalysed by pinoresinol/lariciresinol reductase: 110801329.
* Lariciresinol <=> Secoisolariciresinol. Secoisolariciresinol + NADP+ <=> Lariciresinol + NADPH + H+ (R10226, EC 1.23.1.2). Catalysed by pinoresinol/lariciresinol reductase: 110801329.
* Xylitol <=> D-Xylulose. Xylitol + NAD+ <=> D-Xylulose + NADH + H+ (R01896, EC 1.1.1.14). Catalysed by L-iditol 2-dehydrogenase: 110779980, 110782454, 110786027, 110796660.
* D-Xylulose <=> D-Xylulose 5-phosphate. ATP + D-Xylulose <=> ADP + D-Xylulose 5-phosphate (R01639, EC 2.7.1.17). Catalysed by xylulokinase: 110775326.
* (GlcNAc)3 (Man)5 (Asn)1 <=> (GlcNAc)3 (Man)3 (Asn)1. G00013 + 2 H2O <=> G00014 + 2 alpha-D-Mannose (R05984, EC 3.2.1.114). Catalysed by alpha-mannosidase II: 110786831.
* (GlcNAc)3 (Man)3 (Asn)1 <=> (GlcNAc)4 (Man)3 (Asn)1. UDP-N-acetyl-D-glucosamine + G00014 <=> UDP + G00015 (R05985, EC 2.4.1.143). Catalysed by alpha-1,6-mannosyl-glycoprotein beta-1,2-N-acetylglucosaminyltransferase: 110805451.
* (GlcNAc)4 (Man)3 (Asn)1 <=> (GlcNAc)5 (Man)3 (Asn)1. UDP-N-acetyl-D-glucosamine + G00015 <=> UDP + G00019 (R05986, EC 2.4.1.144). Catalysed by beta-1,4-mannosyl-glycoprotein beta-1,4-N-acetylglucosaminyltransferase: 110792262, 110793238, 110805627.
* Heparan sulfate <=> (GlcA)2 (GlcN)1 (GlcNAc)1 (LIdoA)1 (S)4. Heparan sulfate + H2O <=> Heparan sulfate + G13034 (R07811, EC 3.2.1.166). Catalysed by heparanase: 110789406, 110799945, 110801137.
* (GlcA)2 (GlcNAc)2 (S)2 <=> (GlcA)2 (GlcNAc)1 (S)2. G13038 + H2O <=> G13039 + N-Acetyl-D-glucosamine (R07816, EC 3.2.1.50). Catalysed by alpha-N-acetylglucosaminidase: 110776355.
* 5-Carboxy-2-pentenoyl-CoA <=> (3S)-3-Hydroxyadipyl-CoA. 5-Carboxy-2-pentenoyl-CoA + H2O <=> (3S)-3-Hydroxyadipyl-CoA (R06942, EC 4.2.1.17). Catalysed by enoyl-CoA hydratase: 110776923.
* (3S)-3-Hydroxyadipyl-CoA <=> 3-Oxoadipyl-CoA. (3S)-3-Hydroxyadipyl-CoA + NAD+ <=> 3-Oxoadipyl-CoA + NADH + H+ (R06941, EC 1.1.1.157). Catalysed by 3-hydroxybutyryl-CoA dehydrogenase: 110783618.
* (2S,3R)-3-Hydroxybutane-1,2,3-tricarboxylate <=> Succinate. (2S,3R)-3-Hydroxybutane-1,2,3-tricarboxylate <=> Pyruvate + Succinate (R00409, EC 4.1.3.30). Catalysed by isocitrate/methylisocitrate lyase: 110795414.
* Oxaloacetate <=> Phosphoenolpyruvate. ATP + Oxaloacetate <=> ADP + Phosphoenolpyruvate + CO2 (R00341, EC 4.1.1.49). Catalysed by phosphoenolpyruvate carboxykinase (ATP): 110785847.
* N-Acetyl-L-citrulline <=> L-Citrulline. N-Acetyl-L-citrulline + H2O <=> Acetate + L-Citrulline (R09107, EC 3.5.1.16). Catalysed by acetylornithine deacetylase: 110792144.
* Indoleglycerol phosphate <=> Indole. Indoleglycerol phosphate <=> Indole + D-Glyceraldehyde 3-phosphate (R02340, EC 4.2.1.20). Catalysed by tryptophan synthase alpha chain: 110783734; tryptophan synthase beta chain: 110793246, 110801923; tryptophan synthase beta chain: 110786842.
* Acetate <=> Acetyl-CoA. ATP + Acetate + CoA <=> AMP + Diphosphate + Acetyl-CoA (R00235, EC 6.2.1.1). Catalysed by acetyl-CoA synthetase: 110797504; acetate/butyrate---CoA ligase: 110774740.
* 5,10-Methylenetetrahydrofolate <=> 5-Methyltetrahydrofolate. 5-Methyltetrahydrofolate + NAD+ <=> 5,10-Methylenetetrahydrofolate + NADH + H+ (R07168, EC 1.5.1.54). Catalysed by methylenetetrahydrofolate reductase (NADH): 110794973, 110805796.
* 2-Oxo-3-hydroxy-4-phosphobutanoate <=> O-Phospho-4-hydroxy-L-threonine. O-Phospho-4-hydroxy-L-threonine + 2-Oxoglutarate <=> 2-Oxo-3-hydroxy-4-phosphobutanoate + L-Glutamate (R05085, EC 2.6.1.52). Catalysed by phosphoserine aminotransferase: PSA.
* Pyridoxine phosphate <=> Pyridoxal phosphate. Pyridoxine phosphate + Oxygen <=> Hydrogen peroxide + Pyridoxal phosphate (R00278, EC 1.4.3.5). Catalysed by pyridoxamine 5'-phosphate oxidase: 110786491.
* D-Glyceraldehyde 3-phosphate <=> 3-Phospho-D-glycerate. D-Glyceraldehyde 3-phosphate + NADP+ + H2O <=> 3-Phospho-D-glycerate + NADPH + H+ (R01058, EC 1.2.1.9). Catalysed by glyceraldehyde-3-phosphate dehydrogenase (NADP+): 110803491.
* 2-trans,6-trans-Farnesal <=> Farnesoic acid. 2-trans,6-trans-Farnesal + NAD+ + H2O <=> Farnesoic acid + NADH + H+ (R08146, EC 1.2.1.3). Catalysed by aldehyde dehydrogenase (NAD+): 110782931, 110782932, 110789203, 110790139, 110791847, 110797405, 110801585, 110802654.
